A KEGG organism pathway
Organism: Waddlia chondrophila (Prokaryotes > Bacteria > Chlamydiota > Waddlia) (part 2 of 2)
The steps and any description are KEGG's general ones. This genome's genes are matched to them by orthology.

## Further reactions
* Dimethylallyl diphosphate <=> tRNA containing 6-isopentenyladenosine. Dimethylallyl diphosphate + tRNA adenine <=> Diphosphate + tRNA containing 6-isopentenyladenosine (R01122, EC 2.5.1.75). Catalysed by tRNA dimethylallyltransferase: miaA (wcw_1380).
* L-Valine <=> 3-Methyl-2-oxobutanoic acid. L-Valine + H2O + NAD+ <=> 3-Methyl-2-oxobutanoic acid + Ammonia + NADH + H+ (R01434, EC 1.4.1.9). Catalysed by leucine dehydrogenase: gdhA (wcw_1707).
* L-Isoleucine <=> (S)-3-Methyl-2-oxopentanoic acid. L-Isoleucine + NAD+ + H2O <=> (S)-3-Methyl-2-oxopentanoic acid + Ammonia + NADH + H+ (R02196, EC 1.4.1.9). Catalysed by leucine dehydrogenase: gdhA.
* 2-Oxoglutarate <=> Succinyl-CoA. 2-Oxoglutarate + CoA + NAD+ <=> Succinyl-CoA + CO2 + NADH + H+ (R08549, EC 1.2.1.105). Catalysed by 2-oxoglutarate dehydrogenase E1 component: sucA (wcw_0997); dihydrolipoyl dehydrogenase: lpdA1, lpdA2; 2-oxoglutarate dehydrogenase E2 component (dihydrolipoamide succinyltransferase): sucB (wcw_0998).
* L-Glutamate <=> L-Glutamyl 5-phosphate. ATP + L-Glutamate <=> ADP + L-Glutamyl 5-phosphate (R00239, EC 2.7.2.11). Catalysed by glutamate 5-kinase: proB (wcw_1452).
* Uroporphyrinogen I <=> Coproporphyrinogen I. Uroporphyrinogen I <=> Coproporphyrinogen I + 4 CO2 (R04972, EC 4.1.1.37). Catalysed by uroporphyrinogen decarboxylase: hemE.
* Coproporphyrinogen III <=> Coproporphyrin III. Coproporphyrinogen III + 3 Oxygen <=> Coproporphyrin III + 3 Hydrogen peroxide (R04178, EC 1.3.3.15). Catalysed by protoporphyrinogen/coproporphyrinogen III oxidase: hemY.
* Heme <=> Heme O. Heme + H2O + trans,trans-Farnesyl diphosphate <=> Heme O + Diphosphate (R07411, EC 2.5.1.141). Catalysed by heme o synthase: cyoE (wcw_0485).
* 3-Phospho-D-glycerate <=> 3-Phospho-D-glyceroyl phosphate. ATP + 3-Phospho-D-glycerate <=> ADP + 3-Phospho-D-glyceroyl phosphate (R01512, EC 2.7.2.3). Catalysed by phosphoglycerate kinase: pgk (wcw_1700).
* 3-Phospho-D-glycerate <=> 3-Phosphonooxypyruvate. 3-Phospho-D-glycerate + NAD+ <=> 3-Phosphonooxypyruvate + NADH + H+ (R01513, EC 1.1.1.95). Catalysed by D-3-phosphoglycerate dehydrogenase / 2-oxoglutarate reductase: serA (wcw_0057).
* L-Serine <=> Pyruvate. L-Serine <=> Pyruvate + Ammonia (R00220, EC 4.3.1.17). Catalysed by L-serine dehydratase: sdaA (wcw_1079).
* L-Serine <=> O-Phospho-L-serine. O-Phospho-L-serine + H2O <=> L-Serine + Orthophosphate (R00582, EC 3.1.3.3). Catalysed by phosphoserine phosphatase: serB (wcw_0056).
* O-Phospho-L-serine <=> 3-Phosphonooxypyruvate. O-Phospho-L-serine + 2-Oxoglutarate <=> 3-Phosphonooxypyruvate + L-Glutamate (R04173, EC 2.6.1.52). Catalysed by phosphoserine aminotransferase: serC (wcw_1465).
* L-Serine <=> L-Cysteine. L-Serine + Hydrogen sulfide <=> L-Cysteine + H2O (R00891, EC 4.2.1.22). Catalysed by cystathionine beta-synthase: cysK (wcw_1144).
* L-Serine <=> L-Cystathionine. L-Serine + L-Homocysteine <=> L-Cystathionine + H2O (R01290, EC 4.2.1.22). Catalysed by cystathionine beta-synthase: cysK.
* L-Cystathionine <=> L-Homocysteine. L-Cystathionine + H2O <=> L-Homocysteine + Ammonia + Pyruvate (R01286, EC 4.4.1.13). Catalysed by cysteine-S-conjugate beta-lyase: metB (wcw_1145).
* L-Homocysteine <=> L-Methionine. 5-Methyltetrahydropteroyltri-L-glutamate + L-Homocysteine <=> Tetrahydropteroyltri-L-glutamate + L-Methionine (R04405, EC 2.1.1.14). Catalysed by 5-methyltetrahydropteroyltriglutamate--homocysteine methyltransferase: metE1 (wcw_1737), metE3 (wcw_1738).
* D-Glycerate <=> 2-Phospho-D-glycerate. D-Glycerate + ATP <=> 2-Phospho-D-glycerate + ADP (R08572, EC 2.7.1.165). Catalysed by glycerate 2-kinase: glxK (wcw_0535).
* 2-Phospho-D-glycerate <=> Phosphoenolpyruvate. 2-Phospho-D-glycerate <=> Phosphoenolpyruvate + H2O (R00658, EC 4.2.1.11). Catalysed by enolase 1/2/3: eno (wcw_1862).
* 2-Phospho-D-glycerate <=> 3-Phospho-D-glycerate (R01518, EC 5.4.2.11). Catalysed by 2,3-bisphosphoglycerate-dependent phosphoglycerate mutase: pgmA (wcw_0297).
* Ammonia <=> L-Glutamine. L-Glutamine + H2O <=> L-Glutamate + Ammonia (R00256, EC 6.3.5.5). Catalysed by carbamoyl-phosphate synthase large subunit: carB.
* L-Proline <=> (S)-1-Pyrroline-5-carboxylate. L-Proline + NAD+ <=> (S)-1-Pyrroline-5-carboxylate + NADH + H+ (R01248, EC 1.5.1.2). Catalysed by pyrroline-5-carboxylate reductase: proC (wcw_1454).
* L-Proline <=> (S)-1-Pyrroline-5-carboxylate. L-Proline + NADP+ <=> (S)-1-Pyrroline-5-carboxylate + NADPH + H+ (R01251, EC 1.5.1.2). Catalysed by pyrroline-5-carboxylate reductase: proC.
* L-Proline <=> (S)-1-Pyrroline-5-carboxylate. L-Proline + Quinone <=> (S)-1-Pyrroline-5-carboxylate + Hydroquinone (R01253, EC 1.5.5.2). Catalysed by RHH-type transcriptional regulator, proline utilization regulon repressor / proline dehydrogenase / delta 1-pyrroline-5-carboxylate dehydrogenase: putA (wcw_1846).
* ATP + Glycerol <=> ADP + sn-Glycerol 3-phosphate (R00847, EC 2.7.1.30). Catalysed by glycerol kinase: glpK (wcw_1295).
* Links Triacylglycerol and 1,2-Diacyl-sn-glycerol. Triacylglycerol + H2O <=> 1,2-Diacyl-sn-glycerol + Fatty acid (R02250, EC 3.1.1.3). Catalysed by triacylglycerol lipase: wcw_0324.
* CDP-diacylglycerol <=> Phosphatidylserine. CDP-diacylglycerol + L-Serine <=> CMP + Phosphatidylserine (R01800, EC 2.7.8.8). Catalysed by CDP-diacylglycerol---serine O-phosphatidyltransferase: pssA (wcw_0492).
* Phosphatidylserine <=> Phosphatidylethanolamine. Phosphatidylserine <=> Phosphatidylethanolamine + CO2 (R02055, EC 4.1.1.65). Catalysed by phosphatidylserine decarboxylase: psdD (wcw_0108).
* Phosphatidate <=> CDP-diacylglycerol. CTP + Phosphatidate <=> Diphosphate + CDP-diacylglycerol (R01799, EC 2.7.7.41). Catalysed by phosphatidate cytidylyltransferase: cdsA (wcw_0313).
* Phosphatidate <=> 1-Acyl-sn-glycerol 3-phosphate. Phosphatidate + CoA <=> 1-Acyl-sn-glycerol 3-phosphate + Acyl-CoA (R02241, EC 2.3.1.51). Catalysed by 1-acyl-sn-glycerol-3-phosphate acyltransferase: plsC (wcw_0309).
* Phosphatidylethanolamine <=> Phosphatidyl-N-methylethanolamine. S-Adenosyl-L-methionine + Phosphatidylethanolamine <=> S-Adenosyl-L-homocysteine + Phosphatidyl-N-methylethanolamine (R02056, EC 2.1.1.17). Catalysed by phosphatidylethanolamine/phosphatidyl-N-methylethanolamine N-methyltransferase: wcw_1069.
* Phosphatidyl-N-methylethanolamine <=> Phosphatidyl-N-dimethylethanolamine. S-Adenosyl-L-methionine + Phosphatidyl-N-methylethanolamine <=> S-Adenosyl-L-homocysteine + Phosphatidyl-N-dimethylethanolamine (R03424, EC 2.1.1.71). Catalysed by phosphatidylethanolamine/phosphatidyl-N-methylethanolamine N-methyltransferase: wcw_1069.
* Phosphatidyl-N-dimethylethanolamine <=> Phosphatidylcholine. S-Adenosyl-L-methionine + Phosphatidyl-N-dimethylethanolamine <=> S-Adenosyl-L-homocysteine + Phosphatidylcholine (R01320, EC 2.1.1.71). Catalysed by phosphatidylethanolamine/phosphatidyl-N-methylethanolamine N-methyltransferase: wcw_1069.
* ADP <=> ATP. ATP + NDP <=> ADP + Nucleoside triphosphate (R00331, EC 2.7.4.6). Catalysed by nucleoside-diphosphate kinase: ndk1 (wcw_1543), ndk2 (wcw_1545).
* L-Glutamate 5-semialdehyde <=> L-Glutamyl 5-phosphate. L-Glutamate 5-semialdehyde + Orthophosphate + NADP+ <=> L-Glutamyl 5-phosphate + NADPH + H+ (R03313, EC 1.2.1.41). Catalysed by glutamate-5-semialdehyde dehydrogenase: proA (wcw_1453).
* sn-Glycerol 3-phosphate <=> Glycerone phosphate. sn-Glycerol 3-phosphate + NAD+ <=> Glycerone phosphate + NADH + H+ (R00842, EC 1.1.1.94). Catalysed by glycerol-3-phosphate dehydrogenase (NAD(P)+): gpdA (wcw_1793).
* sn-Glycerol 3-phosphate <=> Glycerone phosphate. sn-Glycerol 3-phosphate + NADP+ <=> Glycerone phosphate + NADPH + H+ (R00844, EC 1.1.1.94). Catalysed by glycerol-3-phosphate dehydrogenase (NAD(P)+): gpdA.
* sn-Glycerol 3-phosphate <=> Glycerone phosphate. sn-Glycerol 3-phosphate + FAD <=> Glycerone phosphate + FADH2 (R00848, EC 1.1.5.3). Catalysed by glycerol-3-phosphate dehydrogenase: gpd2 (wcw_0903).
* D-Ribulose 5-phosphate <=> D-Xylulose 5-phosphate (R01529, EC 5.1.3.1). Catalysed by ribulose-phosphate 3-epimerase: rpe (wcw_0866).
* 2-Polyprenyl-6-methoxy-1,4-benzoquinone <=> 2-Polyprenyl-3-methyl-6-methoxy-1,4-benzoquinone. 2-Polyprenyl-6-methoxy-1,4-benzoquinone + S-Adenosyl-L-methionine <=> 2-Polyprenyl-3-methyl-6-methoxy-1,4-benzoquinone + S-Adenosyl-L-homocysteine (R08774). Catalysed by demethylmenaquinone methyltransferase / 2-methoxy-6-polyprenyl-1,4-benzoquinol methylase: menG.
* D-Fructose 1,6-bisphosphate <=> Glycerone phosphate + D-Glyceraldehyde 3-phosphate (R01068, EC 4.1.2.13). Catalysed by fructose-bisphosphate aldolase, class I: fbaB (wcw_0650).
* D-Glyceraldehyde 3-phosphate <=> Glycerone phosphate (R01015, EC 5.3.1.1). Catalysed by triosephosphate isomerase (TIM): tpiA (wcw_1155).
* D-Glyceraldehyde 3-phosphate <=> 3-Phospho-D-glyceroyl phosphate. D-Glyceraldehyde 3-phosphate + Orthophosphate + NAD+ <=> 3-Phospho-D-glyceroyl phosphate + NADH + H+ (R01061, EC 1.2.1.12). Catalysed by glyceraldehyde 3-phosphate dehydrogenase (phosphorylating): gapA (wcw_1479).
* D-Glyceraldehyde 3-phosphate + D-Fructose 6-phosphate <=> D-Erythrose 4-phosphate + D-Xylulose 5-phosphate. D-Fructose 6-phosphate + D-Glyceraldehyde 3-phosphate <=> D-Erythrose 4-phosphate + D-Xylulose 5-phosphate (R01067, EC 2.2.1.1). Catalysed by transketolase: tkt (wcw_0239).
* D-Glyceraldehyde 3-phosphate + Sedoheptulose 7-phosphate <=> D-Xylulose 5-phosphate + D-Ribose 5-phosphate. Sedoheptulose 7-phosphate + D-Glyceraldehyde 3-phosphate <=> D-Ribose 5-phosphate + D-Xylulose 5-phosphate (R01641, EC 2.2.1.1). Catalysed by transketolase: tkt.
* D-Ribose 5-phosphate <=> 5-Phospho-alpha-D-ribose 1-diphosphate. ATP + D-Ribose 5-phosphate <=> AMP + 5-Phospho-alpha-D-ribose 1-diphosphate (R01049, EC 2.7.6.1). Catalysed by ribose-phosphate pyrophosphokinase: prsA (wcw_0814).
* D-Ribose 5-phosphate <=> D-Ribulose 5-phosphate (R01056, EC 5.3.1.6). Catalysed by ribose 5-phosphate isomerase A: rpiA (wcw_1337).
* D-Glyceraldehyde 3-phosphate + Sedoheptulose 7-phosphate <=> D-Erythrose 4-phosphate + D-Fructose 6-phosphate. Sedoheptulose 7-phosphate + D-Glyceraldehyde 3-phosphate <=> D-Erythrose 4-phosphate + D-Fructose 6-phosphate (R08575, EC 2.2.1.2). Catalysed by transaldolase: tal (wcw_0596).
* D-Fructose 6-phosphate <=> D-Fructose 1,6-bisphosphate. Diphosphate + D-Fructose 6-phosphate <=> Orthophosphate + D-Fructose 1,6-bisphosphate (R00764, EC 2.7.1.90). Catalysed by diphosphate-dependent phosphofructokinase: pfkA (wcw_1081).
* 2-Oxoadipate <=> Glutaryl-CoA. 2-Oxoadipate + CoA + NAD+ <=> Glutaryl-CoA + CO2 + NADH + H+ (R01933, EC 1.2.1.-). Catalysed by dihydrolipoyl dehydrogenase: lpdA1, lpdA2; 2-oxoglutarate dehydrogenase E2 component (dihydrolipoamide succinyltransferase): sucB.
* L-Arginine <=> Urea + L-Ornithine. L-Arginine + H2O <=> L-Ornithine + Urea (R00551, EC 3.5.3.1). Catalysed by arginase: rocF (wcw_0469).
* Isocitrate <=> Oxalosuccinate. Isocitrate + NADP+ <=> Oxalosuccinate + NADPH + H+ (R01899, EC 1.1.1.42). Catalysed by isocitrate dehydrogenase: icd (wcw_1730).
* Oxalosuccinate <=> 2-Oxoglutarate. Oxalosuccinate <=> 2-Oxoglutarate + CO2 (R00268, EC 1.1.1.42). Catalysed by isocitrate dehydrogenase: icd.
* (S)-Malate <=> Fumarate. (S)-Malate <=> Fumarate + H2O (R01082, EC 4.2.1.2). Catalysed by fumarate hydratase, class II: fumC (wcw_0610).
* alpha-D-Glucose 6-phosphate <=> beta-D-Glucose 6-phosphate (R02739, EC 5.3.1.9). Catalysed by glucose-6-phosphate isomerase: pgi (wcw_0726).
* beta-D-Glucose 6-phosphate <=> D-Glucono-1,5-lactone 6-phosphate. beta-D-Glucose 6-phosphate + NADP+ <=> D-Glucono-1,5-lactone 6-phosphate + NADPH + H+ (R02736, EC 1.1.1.363, 1.1.1.49). Catalysed by glucose-6-phosphate 1-dehydrogenase: zwf (wcw_1132).
* D-Glucono-1,5-lactone 6-phosphate <=> 6-Phospho-D-gluconate. D-Glucono-1,5-lactone 6-phosphate + H2O <=> 6-Phospho-D-gluconate (R02035, EC 3.1.1.31). Catalysed by 6-phosphogluconolactonase: pgl (wcw_1134).
* 6-Phospho-D-gluconate <=> D-Ribulose 5-phosphate. 6-Phospho-D-gluconate + NADP+ <=> D-Ribulose 5-phosphate + CO2 + NADPH + H+ (R01528, EC 1.1.1.44). Catalysed by 6-phosphogluconate dehydrogenase: gnd (wcw_0356).
* 6-Phospho-D-gluconate <=> D-Ribulose 5-phosphate. 6-Phospho-D-gluconate + NAD+ <=> D-Ribulose 5-phosphate + CO2 + NADH + H+ (R10221, EC 1.1.1.343). Catalysed by 6-phosphogluconate dehydrogenase: gnd.
* beta-D-Glucose 6-phosphate <=> D-Glucono-1,5-lactone 6-phosphate. beta-D-Glucose 6-phosphate + NAD+ <=> D-Glucono-1,5-lactone 6-phosphate + NADH + H+ (R10907, EC 1.1.1.363). Catalysed by glucose-6-phosphate 1-dehydrogenase: zwf.
* alpha-D-Glucose 6-phosphate <=> beta-D-Fructose 6-phosphate (R02740, EC 5.3.1.9). Catalysed by glucose-6-phosphate isomerase: pgi.
* alpha-D-Glucose 6-phosphate <=> D-Fructose 6-phosphate (R13199, EC 5.3.1.9). Catalysed by glucose-6-phosphate isomerase: pgi.
* D-Glucose 6-phosphate <=> D-Glucose. ATP + D-Glucose <=> ADP + D-Glucose 6-phosphate (R00299, EC 2.7.1.2). Catalysed by glucokinase: glk (wcw_0762).
* D-Glucose 6-phosphate <=> D-Fructose 6-phosphate (R00771, EC 5.3.1.9). Catalysed by glucose-6-phosphate isomerase: pgi.
* 1D-myo-Inositol 3-phosphate <=> myo-Inositol. 1D-myo-Inositol 3-phosphate + H2O <=> myo-Inositol + Orthophosphate (R01187, EC 3.1.3.25). Catalysed by myo-inositol-1(or 4)-monophosphatase: impA (wcw_1759).
* Starch <=> D-Glucose 1-phosphate. Starch + Orthophosphate <=> Amylose + D-Glucose 1-phosphate (R02111, EC 2.4.1.1). Catalysed by glycogen phosphorylase: glgP (wcw_1878); 4-alpha-glucanotransferase: wcw_0844, malQ (wcw_1954).
* Starch <=> Maltose + Dextrin. Starch <=> Dextrin + Maltose (R02112, EC 3.2.1.1). Catalysed by maltose alpha-D-glucosyltransferase / alpha-amylase: wcw_1880.
* Maltodextrin <=> Maltose. Maltodextrin + H2O <=> Maltose (R11262, EC 3.2.1.1). Catalysed by maltose alpha-D-glucosyltransferase / alpha-amylase: wcw_1880.
* Succinate <=> Succinyl-CoA. ATP + Succinate + CoA <=> ADP + Orthophosphate + Succinyl-CoA (R00405, EC 6.2.1.5). Catalysed by succinyl-CoA synthetase alpha subunit: sucD (wcw_0425); succinyl-CoA synthetase beta subunit: sucC (wcw_0424).
* Succinate <=> Fumarate. Quinone + Succinate <=> Hydroquinone + Fumarate (R02164, EC 1.3.5.1). Catalysed by succinate dehydrogenase flavoprotein subunit: sdhA (wcw_1783); succinate dehydrogenase iron-sulfur subunit: sdhB (wcw_1782); succinate dehydrogenase cytochrome b subunit: sdhC (wcw_1784).
* beta-Citronellol <=> (R)-(+)-Citronellal. beta-Citronellol + NAD+ <=> (R)-(+)-Citronellal + NADH + H+ (R10125, EC 1.1.1.-). Catalysed by citronellol/citronellal dehydrogenase: wcw_1468.
* Fe-coproporphyrin III <=> Coproporphyrin III. Fe-coproporphyrin III + 2 H+ <=> Coproporphyrin III + Fe2+ (R11329, EC 4.99.1.9). Catalysed by protoporphyrin/coproporphyrin ferrochelatase: hemH.
* Aminofructose 6-phosphate <=> Iminoerythrose 4-phosphate. Aminofructose 6-phosphate + D-Ribose 5-phosphate <=> Iminoerythrose 4-phosphate + Sedoheptulose 7-phosphate (R06590, EC 2.2.1.1). Catalysed by transketolase: tkt.
* AMP <=> ADP. ATP + AMP <=> 2 ADP (R00127, EC 2.7.4.3). Catalysed by adenylate kinase: adk (wcw_1250).
* IMP <=> 1-(5'-Phosphoribosyl)-5-formamido-4-imidazolecarboxamide. IMP + H2O <=> 1-(5'-Phosphoribosyl)-5-formamido-4-imidazolecarboxamide (R01127, EC 3.5.4.10). Catalysed by phosphoribosylaminoimidazolecarboxamide formyltransferase / IMP cyclohydrolase: purH (wcw_1655).
* IMP <=> Xanthosine 5'-phosphate. IMP + NAD+ + H2O <=> Xanthosine 5'-phosphate + NADH + H+ (R01130, EC 1.1.1.205). Catalysed by IMP dehydrogenase: wcw_1654.
* Xanthosine 5'-phosphate <=> Xanthosine. Xanthosine 5'-phosphate + H2O <=> Xanthosine + Orthophosphate (R02719, EC 3.1.3.5). Catalysed by 5'/3'-nucleotidase: surE (wcw_0879).
* L-Asparagine <=> L-Aspartate. ATP + L-Aspartate + L-Glutamine + H2O <=> AMP + Diphosphate + L-Asparagine + L-Glutamate (R00578, EC 6.3.5.4). Catalysed by asparagine synthase (glutamine-hydrolysing): asnB1 (wcw_0935), asnB3 (wcw_1218).
* Ethanol <=> Acetaldehyde. Ethanol + NADP+ <=> Acetaldehyde + NADPH + H+ (R00746, EC 1.1.1.2). Catalysed by alcohol dehydrogenase (NADP+): adhC (wcw_0514).
* L-Leucine <=> 4-Methyl-2-oxopentanoate. L-Leucine + H2O + NAD+ <=> 4-Methyl-2-oxopentanoate + Ammonia + NADH + H+ (R01088, EC 1.4.1.9). Catalysed by leucine dehydrogenase: gdhA.
* beta-D-Glucose <=> beta-D-Glucose 6-phosphate. ATP + beta-D-Glucose <=> ADP + beta-D-Glucose 6-phosphate (R01600, EC 2.7.1.2). Catalysed by glucokinase: glk.
* Apo-[acyl-carrier protein] <=> Acyl-carrier protein. CoA + Apo-[acyl-carrier protein] <=> Adenosine 3',5'-bisphosphate + Acyl-carrier protein (R01625, EC 2.7.8.7). Catalysed by holo-[acyl-carrier protein] synthase: acpS (wcw_1185).
* alpha-D-Glucose <=> alpha-D-Glucose 6-phosphate. ATP + alpha-D-Glucose <=> ADP + alpha-D-Glucose 6-phosphate (R01786, EC 2.7.1.2). Catalysed by glucokinase: glk.
* (S)-3-Hydroxybutanoyl-CoA <=> Acetoacetyl-CoA. (S)-3-Hydroxybutanoyl-CoA + NAD+ <=> Acetoacetyl-CoA + NADH + H+ (R01975, EC 1.1.1.35). Catalysed by 3-hydroxyacyl-CoA dehydrogenase / enoyl-CoA hydratase / 3-hydroxybutyryl-CoA epimerase: fadB (wcw_1274).
* (S)-3-Hydroxybutanoyl-CoA <=> Crotonoyl-CoA. (S)-3-Hydroxybutanoyl-CoA <=> Crotonoyl-CoA + H2O (R03026, EC 4.2.1.150, 4.2.1.17). Catalysed by short-chain-enoyl-CoA hydratase: crt (wcw_1473); 3-hydroxyacyl-CoA dehydrogenase / enoyl-CoA hydratase / 3-hydroxybutyryl-CoA epimerase: fadB.
* 1-(5'-Phosphoribosyl)-5-amino-4-(N-succinocarboxamide)-imidazole <=> 1-(5'-Phosphoribosyl)-5-amino-4-imidazolecarboxamide. 1-(5'-Phosphoribosyl)-5-amino-4-(N-succinocarboxamide)-imidazole <=> Fumarate + 1-(5'-Phosphoribosyl)-5-amino-4-imidazolecarboxamide (R04559, EC 4.3.2.2). Catalysed by adenylosuccinate lyase: purB (wcw_0022).
* 1-(5'-Phosphoribosyl)-5-amino-4-imidazolecarboxamide <=> 1-(5'-Phosphoribosyl)-5-formamido-4-imidazolecarboxamide. 10-Formyltetrahydrofolate + 1-(5'-Phosphoribosyl)-5-amino-4-imidazolecarboxamide <=> Tetrahydrofolate + 1-(5'-Phosphoribosyl)-5-formamido-4-imidazolecarboxamide (R04560, EC 2.1.2.3). Catalysed by phosphoribosylaminoimidazolecarboxamide formyltransferase / IMP cyclohydrolase: purH.
* (2S,3S)-3-Hydroxy-2-methylbutanoyl-CoA <=> 2-Methylacetoacetyl-CoA. (2S,3S)-3-Hydroxy-2-methylbutanoyl-CoA + NAD+ <=> 2-Methylacetoacetyl-CoA + NADH + H+ (R04203, EC 1.1.1.35). Catalysed by 3-hydroxyacyl-CoA dehydrogenase / enoyl-CoA hydratase / 3-hydroxybutyryl-CoA epimerase: fadB.
* (2S,3S)-3-Hydroxy-2-methylbutanoyl-CoA <=> 2-Methylbut-2-enoyl-CoA. (2S,3S)-3-Hydroxy-2-methylbutanoyl-CoA <=> 2-Methylbut-2-enoyl-CoA + H2O (R04204, EC 4.2.1.17). Catalysed by 3-hydroxyacyl-CoA dehydrogenase / enoyl-CoA hydratase / 3-hydroxybutyryl-CoA epimerase: fadB.
* 2-Octaprenyl-6-methoxy-1,4-benzoquinone <=> 2-Octaprenyl-3-methyl-6-methoxy-1,4-benzoquinone. 2-Octaprenyl-6-methoxy-1,4-benzoquinone + S-Adenosyl-L-methionine <=> 2-Octaprenyl-3-methyl-6-methoxy-1,4-benzoquinone + S-Adenosyl-L-homocysteine (R04990). Catalysed by demethylmenaquinone methyltransferase / 2-methoxy-6-polyprenyl-1,4-benzoquinol methylase: menG.
* UDP-glucose <=> alpha,alpha'-Trehalose 6-phosphate. UDP-glucose + alpha-D-Glucose 6-phosphate <=> UDP + alpha,alpha'-Trehalose 6-phosphate (R02737, EC 2.4.1.15). Catalysed by trehalose 6-phosphate synthase/phosphatase: otsA (wcw_1146).
* alpha,alpha'-Trehalose 6-phosphate <=> alpha,alpha-Trehalose. alpha,alpha'-Trehalose 6-phosphate + H2O <=> alpha,alpha-Trehalose + Orthophosphate (R02778, EC 3.1.3.12). Catalysed by trehalose 6-phosphate phosphatase: wcw_0140; trehalose 6-phosphate synthase/phosphatase: otsA.
* Enzyme N6-(dihydrolipoyl)lysine + NAD+ <=> Enzyme N6-(lipoyl)lysine + NADH + H+ (R07618, EC 1.8.1.4). Catalysed by dihydrolipoyl dehydrogenase: lpdA1, lpdA2.

## Other genes on the map
* plsX (wcw_0405): putative fatty acid/phospholipid synthesis protein PlsX [K03621; EC 2.3.1.274]

Name of this pathway: Biosynthesis of secondary metabolites - Waddlia chondrophila
KEGG pathway wch01110

## Modules complete in this genome
* Shikimate pathway, phosphoenolpyruvate + erythrose-4P => chorismate (M00022)
* C10-C20 isoprenoid biosynthesis, bacteria (M00364)
* Glyoxylate cycle (M00012)

## Related pathways
* Glycolysis / Gluconeogenesis; Citrate cycle (TCA cycle); Pentose phosphate pathway; Ascorbate and aldarate metabolism; Steroid biosynthesis; Ubiquinone and other terpenoid-quinone biosynthesis; Arginine biosynthesis; Purine metabolism; Alanine, aspartate and glutamate metabolism; Glycine, serine and threonine metabolism; Monobactam biosynthesis; Cysteine and methionine metabolism; Valine, leucine and isoleucine degradation; Valine, leucine and isoleucine biosynthesis; Lysine biosynthesis; Carbapenem biosynthesis; Histidine metabolism; Tryptophan metabolism; Phenylalanine, tyrosine and tryptophan biosynthesis; Starch and sucrose metabolism; Streptomycin biosynthesis; Glycerophospholipid metabolism; alpha-Linolenic acid metabolism; Glyoxylate and dicarboxylate metabolism; Butanoate metabolism; Riboflavin metabolism; Pantothenate and CoA biosynthesis; Porphyrin metabolism; Terpenoid backbone biosynthesis; Biosynthesis of various plant secondary metabolites
